One subsystem of AGORA2 Klebsiella pneumoniae ATCC BAA 1705, a genome-scale metabolic model of Klebsiella pneumoniae ATCC BAA 1705, version 2.01: 19 reactions and 44 genes.
Reactions are grouped by the subsystem they have in other AGORA2 strains.

reaction | equation | compartment | EC | gene rule | PMID
ADP:alpha-D-aldose-1-phosphate adenylyltransferase | ADP + beta-L-Aldose 1-phosphate ⇌ ADP-aldose + phosphate | cytoplasm | - | WP_002915159.1 | -
Amide hydrolase | Amide + H2O ⇌ R total + Ammonium | cytoplasm | - | KPBAA1705_RS04600 or KPBAA1705_RS09510 or WP_002883011.1 | -
cyclic 2,3-diphosphoglycerate synthase | 2,3-bisphosphonato-D-glycerate(5-) + ATP + H+ ⇌ ADP + Cyclic 2,3-bisphospho-D-glycerate + phosphate | cytoplasm | - | KPBAA1705_RS25440 or WP_002915113.1 | -
D-Glyceraldehyde 3-phosphate phosphatase | L-arginine + Glyceraldehyde 3-phosphate ⇌ H+ + L-N2-(2-Carboxyethyl)arginine + phosphate | cytoplasm | - | WP_002918382.1 or KPBAA1705_RS22790 | -
Carboxylic Acid Dissociation | CO2 + H2O ⇌ H+ + Bicarbonate | cytoplasm | 4.2.1.1 | WP_004152196.1 or KPBAA1705_RS01945 or KPBAA1705_RS06835 or WP_002907811.1 or KPBAA1705_RS05045 or WP_002888821.1 or WP_004152949.1 | -
Peptidylproline Cis-Trans-Isomerase | Peptidylproline-(Omega=0) ⇌ Peptidylproline-(Omega=180) | cytoplasm | 5.2.1.8 | WP_002891856.1 or WP_002920140.1 | -
S-Adenosyl-L-Methionine:tRNA Guanine N7-Methyltransferase; | tRNA-Containing-N7-Methylguanine + S-Adenosyl-L-homocysteine + H+ ⇌ tRNA-Guanine + S-Adenosyl-L-methionine | cytoplasm | 2.1.1.33 | WP_004153246.1 | -
Aminoacyl-tRNA Aminoacylhydrolase | N-Substituted-Aminoacyl-tRNA + H2O → N-Substituted-Amino-Acid + tRNA | cytoplasm | 3.1.1.29 | KPBAA1705_RS02565 | -
Peptide-L-Aspartate, 2-Oxoglutarate:Oxygen Oxidoreductase (3-Hydroxylating) | Peptide-L-Aspartate + 2-Oxoglutarate + O2 → Peptide-3-Hydroxy-L-Aspartate + CO2 + Succinate | cytoplasm | 1.14.11.16 | WP_004188912.1 | -
GTP:5-Hydroxy-L-Lysine O-Phosphotransferase | GTP + erythro-5-hydroxy-L-lysinium(1+) ⇌ 5-phosphonooxy-L-lysine + GDP | cytoplasm | 2.7.1.81 | WP_002913833.1 | -
2-Oxo-acid carboxy-lyase | 2-Oxocarboxylate + H+ ⇌ Aldehyde + CO2 | cytoplasm | - | KPBAA1705_RS22275 | -
primary_alcohol:NAD+ oxidoreductase | Primary alcohol + NAD+ ⇌ Aldehyde + H+ + NADH | cytoplasm | - | WP_004217197.1 or WP_002904422.1 or KPBAA1705_RS02310 or KPBAA1705_RS06830 or KPBAA1705_RS11485 or WP_004151427.1 or WP_002901258.1 or KPBAA1705_RS20490 or WP_004173216.1 or WP_002886990.1 or WP_002901714.1 or KPBAA1705_RS03325 or KPBAA1705_RS01955 or KPBAA1705_RS19785 | -
alcohol:NAD+ oxidoreductase | 2-Hydroxymethylnaphthalene + NAD+ ⇌ 2-Naphthaldehyde + H+ + NADH | cytoplasm | - | KPBAA1705_RS02310 or WP_002904422.1 or WP_004217197.1 or KPBAA1705_RS11485 or KPBAA1705_RS06830 or WP_004151427.1 or WP_002901258.1 or KPBAA1705_RS20490 or WP_004173216.1 or WP_002886990.1 or WP_002901714.1 or KPBAA1705_RS19785 or KPBAA1705_RS01955 or KPBAA1705_RS03325 | -
alcohol:NAD+ oxidoreductase | 1-Hydroxymethylnaphthalene + NAD+ ⇌ 1-Naphthaldehyde + H+ + NADH | cytoplasm | - | WP_004151427.1 or KPBAA1705_RS06830 or WP_002904422.1 or WP_004217197.1 or KPBAA1705_RS02310 or KPBAA1705_RS11485 or WP_002901714.1 or WP_002886990.1 or KPBAA1705_RS03325 or KPBAA1705_RS19785 or KPBAA1705_RS01955 or KPBAA1705_RS20490 or WP_002901258.1 or WP_004173216.1 | -
Orthophosphoric-monoester phosphohydrolase (alkaline optimum) | H2O + Phosphate monoester ⇌ H+ + alcohol + phosphate | cytoplasm | - | WP_002895889.1 or WP_004151530.1 | -
NAD+:peptide-diphthamide N-(ADP-D-ribosyl)transferase | NAD+ + Peptide diphthamide ⇌ H+ + Nicotinamide + Peptide N-(ADP-D-ribosyl)diphthamide | cytoplasm | - | KPBAA1705_RS12245 or WP_002887787.1 | -
[Acetyl-CoA carboxylase] phosphate phosphohydrolase | [Acetyl-CoA carboxylase] phosphate + H2O ⇌ [Acetyl-CoA carboxylase] + H+ + phosphate | cytoplasm | - | WP_004152837.1 | -
Peroxidase (Multiple Substrates) | Hydrogen peroxide + methanol → formaldehyde + 2 H2O | cytoplasm | 1.11.1.21, 1.11.1.6, 1.11.1.7 | KPBAA1705_RS09035 or KPBAA1705_RS26815 or WP_002898921.1 or KPBAA1705_RS09035 | -
Secondary_alcohol:NAD+ oxidoreductase | Secondary alcohol + NAD+ ⇌ H+ + Ketone + NADH | cytoplasm | - | KPBAA1705_RS01955 or KPBAA1705_RS19785 or KPBAA1705_RS03325 or WP_002901714.1 or WP_002886990.1 or WP_004173216.1 or WP_002901258.1 or KPBAA1705_RS20490 or WP_004151427.1 or KPBAA1705_RS02310 or WP_002904422.1 or WP_004217197.1 or KPBAA1705_RS06830 or KPBAA1705_RS11485 | -

Subsystem: Miscellaneous